Pentose phosphate pathway in Cutibacterium acnes HL096PA1
Subsystem of 1134454.3 (emmamglass/ProbioticsAndWomensHealth), a genome-scale metabolic model of Cutibacterium acnes HL096PA1. It holds 17 reactions and 30 genes.
The model file names no subsystems; reactions are grouped by the subsystem or pathway that their identifiers have in BiGG, VMH, KEGG or MetaCyc, so a group may be only a fragment of its pathway.
The model names genes by KEGG entries, such as pac:PPA2299. These are probably homologs, not this organism's own genes.

1. ATP:(R)-glycerate 2-phosphotransferase (rxn27876_c), EC 2.7.1.-, 2.7.1.165, 2.7.1.31
   Glycerate + ATP ⇌ 2-Phospho-D-glycerate + ADP + H+  (cytosol)
   Genes: pac:PPA2299

2. Ribokinase (rxn33469_c), EC 2.7.1.15
   D-Ribose + ATP ⇌ ADP + H+ + ribose-5-phosphate  (cytosol)
   Genes: mbj:KQ51_01759 or ccap:AES38_01365 or pach:PAGK_0016 or pac:PPA1211 or phei:NCTC12003_01174

3. 5-phosphoribose pyrophosphorylase (rxn38273_c), EC 2.7.6.1
   ATP + ribose-5-phosphate ⇌ AMP + H+ + PRPP  (cytosol)
   Genes: pac:PPA0531

4. 5-phosphoribose isomerase (rxn38284_c), EC 5.3.1.6
   ribose-5-phosphate ⇌ D-Ribulose5-phosphate  (cytosol)
   Genes: pak:HMPREF0675_4661 or pac:PPA2324

5. Erythrose-4-Phosphate Epimerase (rxn28146_c), EC 5.1.3.1
   D-Ribulose5-phosphate ⇌ D-Xylulose5-phosphate  (cytosol)
   Genes: pak:HMPREF0675_4261

6. Transketolase (rxn34273_c), EC 2.2.1.1
   D-Xylulose5-phosphate + alpha-D-Ribose 5-phosphate ⇌ Glyceraldehyde3-phosphate + Sedoheptulose7-phosphate  (cytosol)
   Genes: apv:Apar_0129 or pac:PPA2318

7. D-Fructose 6-phosphate:D-glyceraldehyde-3-phosphate glycolaldehyde transferase (rxn27536_c), EC 2.2.1.1
   D-Xylulose5-phosphate + D-Erythrose4-phosphate ⇌ 6-O-phosphonato-beta-D-fructofuranose + Glyceraldehyde3-phosphate  (cytosol)
   Genes: apv:Apar_0129 or pac:PPA2318

8. Transaldolase (rxn33318_c), EC 2.2.1.2
   Glyceraldehyde3-phosphate + Sedoheptulose7-phosphate ⇌ D-fructose-6-phosphate + D-Erythrose4-phosphate  (cytosol)
   Genes: pak:HMPREF0675_3492

9. 2-Deoxy-D-Ribose-5-Phosphate Acetaldehyde-Lyase (D-Glyceraldehyde-3-Phosphate-Forming) (rxn00784_c), EC 4.1.2.4
   deoxyribose-5-phosphate ⇌ Acetaldehyde + Glyceraldehyde3-phosphate  (cytosol)
   Genes: pac:PPA2045 or pac:PPA1214

10. 2-Dehydro-3-Deoxy-D-Gluconate-6-Phosphate D-Glyceraldehyde-3-Phosphate-Lyase (rxn03884_c), EC 4.1.2.-, 4.1.2.14
   2-Keto-3-deoxy-6-phosphogluconate ⇌ Pyruvate + Glyceraldehyde3-phosphate  (cytosol)
   Genes: pak:HMPREF0675_5194 or pak:HMPREF0675_3412

11. Phosphogluconate Dehydrogenase (Decarboxylating) (rxn38009_c), EC 1.1.1.351, 1.1.1.44
   NADP + 6-Phospho-D-gluconate ⇌ NADPH + CO2 + D-Ribulose5-phosphate  (cytosol)
   Genes: mkr:MKOR_00050 or snu:SPNA45_01674 or pak:HMPREF0675_4667

12. Deoxyribokinase (rxn01987_c), EC 2.7.1.15
   deoxyribose-5-phosphate + ADP + H+ ⇌ Thyminose + ATP  (cytosol)
   Genes: mbj:KQ51_01759 or ccap:AES38_01365 or pach:PAGK_0016 or pac:PPA1211 or phei:NCTC12003_01174

13. Phosphoglucomutase (rxn34262_c), EC 5.4.2.2, 5.4.2.7
   Ribose 1-phosphate ⇌ alpha-D-Ribose 5-phosphate  (cytosol)
   Genes: glo:Glov_1605 or salx:SALLE_v1c03860 or pac:PPA1105

14. ATP:2-dehydro-3-deoxy-D-gluconate 6-phosphotransferase (rxn15220_c), EC 2.7.1.45
   2-keto-3-deoxygluconate + ATP ⇌ 2-Dehydro-3-deoxy-D-galactonate 6-phosphate + ADP + H+  (cytosol)
   Genes: pak:HMPREF0675_3411 or pac:PPA0883

15. D-glucose:ubiquinone oxidoreductase (rxn15633_c), EC 1.1.5.2
   Q + ALPHA-D-GLUCOSE ⇌ Gluconolactone + QH2  (cytosol)
   Genes: aswu:HUW51_08695

16. 6-phosphoglucose dehydrogenase (rxn38115_c), EC 1.1.1.49
   NADP + beta-D-Glucose 6-phosphate ⇌ 6-phospho-D-glucono-1-5-lactone + NADPH + H+  (cytosol)
   Genes: pak:HMPREF0675_4630

17. 6-Phosphogluconolactonase (rxn19018_c), EC 3.1.1.31
   H2O + 6-phospho-D-glucono-1-5-lactone ⇌ 6-Phospho-D-gluconate + H+  (cytosol)
   Genes: psj:PSJM300_01070 or pak:HMPREF0675_4591 or pak:HMPREF0675_4632

Genes: apv:Apar_0129, pac:PPA2318, pac:PPA2299, pac:PPA0531, mbj:KQ51_01759, ccap:AES38_01365, pach:PAGK_0016, pac:PPA1211, phei:NCTC12003_01174, glo:Glov_1605, salx:SALLE_v1c03860, pac:PPA1105, pak:HMPREF0675_3492, pac:PPA2045, pac:PPA1214, pak:HMPREF0675_3411, pac:PPA0883, pak:HMPREF0675_4661, pac:PPA2324, aswu:HUW51_08695, pak:HMPREF0675_5194, pak:HMPREF0675_3412, pak:HMPREF0675_4630, psj:PSJM300_01070, pak:HMPREF0675_4591, pak:HMPREF0675_4632, pak:HMPREF0675_4261, mkr:MKOR_00050, snu:SPNA45_01674, pak:HMPREF0675_4667